LPS Biosynthesis - adphep in Helicobacter pylori 26695
Subsystem of iIT341 (SBRG/bigg_models), a genome-scale metabolic model of Helicobacter pylori 26695. It holds 6 reactions and 4 genes.

reaction | equation | compartment | EC | gene rule | PMID
Sedoheptulose 7-phosphate isomerase | Sedoheptulose 7-phosphate => D-Glycero-D-manno-heptose 7-phosphate | cytosol | 5.3.1.28 | HP0857 | -
D-glycero-D-manno-heptose 7-phosphate kinase | D-Glycero-D-manno-heptose 7-phosphate + ATP => D-Glycero-D-manno-heptose 1,7-bisphosphate + ADP + H+ | cytosol | - | HP0858 | -
D-glycero-D-manno-heptose 1,7-bisphosphate phosphatase | D-Glycero-D-manno-heptose 1,7-bisphosphate + H2O => Phosphate + D-Glycero-D-manno-heptose 1-phosphate | cytosol | - | HP0860 | -
D-glycero-D-manno-hepose 1-phosphate adenyltransferase | ATP + D-Glycero-D-manno-heptose 1-phosphate + H+ => ADP-D-glycero-D-manno-heptose + Diphosphate | cytosol | 2.7.7.70 | HP0858 | -
ADP-D-glycero-D-manno-heptose epimerase | ADP-D-glycero-D-manno-heptose => ADP-L-glycero-D-manno-heptose | cytosol | 5.1.3.20 | HP0859 | -
RFAC HP | ADP-L-glycero-D-manno-heptose + ATP => H+ + ADP-L-glycero-D-manno-heptose-7-phosphate + ADP | cytosol | - | - | -